Arginine and proline metabolism in Lentilactobacillus rapi DSM 19907 = JCM 15042
Subsystem of Lactobacillus rapi DSM 19907 = JCM 15042 (Tjmoutinho/Lactobacillus), a genome-scale metabolic model of Lentilactobacillus rapi DSM 19907 = JCM 15042. It holds 22 reactions and 18 genes.
The model file names no subsystems; reactions are grouped by the subsystem or pathway that their identifiers have in BiGG, VMH, KEGG or MetaCyc, so a group may be only a fragment of its pathway.

reaction | equation | compartment | EC | gene rule | PMID
rxn05127_c: gamma-glutamyl-gamma aminobutyric acid dehydrogenase | H2O + NADP + gamma-glutamyl-gamma-butyraldehyde → NADPH + 2 H+ + gamma-Glutamyl-GABA | cytosol | 1.2.1.- | 1423795_._5_._peg_._1132 | -
rxn00395_c: L-Arginine iminohydrolase | H2O + L-Arginine → NH3 + Citrulline | cytosol | 3.5.3.6 | 1423795_._5_._peg_._2404 or 1423795_._5_._peg_._2404 | -
rxn01637_c: N2-Acetyl-L-ornithine:2-oxoglutarate aminotransferase | 2-Oxoglutarate + N-Acetylornithine ⇌ L-Glutamate + 2-Acetamido-5-oxopentanoate | cytosol | 2.6.1.11 | 1423795_._5_._peg_._863 | -
rxn00179_c: ATP:L-glutamate 5-phosphotransferase | ATP + L-Glutamate ⇌ ADP + L-Glutamyl 5-phosphate | cytosol | 2.7.2.11 | 1423795_._5_._peg_._1112 | -
rxn02373_c: L-glutamate-5-semialdehyde:NADP+ 5-oxidoreductase (phosphorylating) | NADPH + H+ + L-Glutamyl 5-phosphate → NADP + Phosphate + L-Glutamate5-semialdehyde | cytosol | 1.2.1.41 | 1423795_._5_._peg_._1111 | -
rxn02374_c: L-glutamate 5-semialdehyde dehydratase (spontaneous) | L-Glutamate5-semialdehyde → H2O + H+ + 1-Pyrroline-5-carboxylate | cytosol | - | - | -
rxn00931_c: L-Proline:NADP+ 5-oxidoreductase | NADP + L-Proline ⇌ NADPH + 2 H+ + 1-Pyrroline-5-carboxylate | cytosol | 1.5.1.2 | 1423795_._5_._peg_._1795 | -
rxn00929_c: L-Proline:NAD+ 5-oxidoreductase | NAD + L-Proline ⇌ NADH + 2 H+ + 1-Pyrroline-5-carboxylate | cytosol | 1.5.1.2 | 1423795_._5_._peg_._1795 | -
rxn00192_c: Acetyl-CoA:L-glutamate N-acetyltransferase | Acetyl-CoA + L-Glutamate → CoA + H+ + N-Acetyl-L-glutamate | cytosol | 2.3.1.1 | 1423795_._5_._peg_._865 | -
rxn01636_c: N2-Acetyl-L-ornithine:L-glutamate N-acetyltransferase | L-Glutamate + N-Acetylornithine ⇌ Ornithine + N-Acetyl-L-glutamate | cytosol | 2.3.1.35 | 1423795_._5_._peg_._865 | -
rxn00470_c: L-ornithine carboxy-lyase (putrescine-forming) | Ornithine + H+ → CO2 + Putrescine | cytosol | 4.1.1.17 | 1423795_._5_._peg_._1126 | -
rxn01019_c: Carbamoyl-phosphate:L-ornithine carbamoyltransferase | Ornithine + Carbamoylphosphate → Phosphate + H+ + Citrulline | cytosol | 2.1.3.3 | 1423795_._5_._peg_._2405 | -
rxn01917_c: ATP:N-acetyl-L-glutamate 5-phosphotransferase | ATP + N-Acetyl-L-glutamate ⇌ ADP + n-acetylglutamyl-phosphate | cytosol | 2.7.2.8 | 1423795_._5_._peg_._864 or 1423795_._5_._peg_._864 | -
rxn02465_c: N-acetyl-L-glutamate-5-semialdehyde:NADP+ 5-oxidoreductase (phosphrylating) | NADPH + H+ + n-acetylglutamyl-phosphate → NADP + Phosphate + 2-Acetamido-5-oxopentanoate | cytosol | 1.2.1.38 | 1423795_._5_._peg_._866 | -
rxn02275_c: 4-Guanidinobutanamide amidohydrolase | H2O + 4-Guanidinobutanamide → NH3 + 4-Guanidinobutanoate | cytosol | 3.5.1.4 | 1423795_._5_._peg_._2561 | -
rxn01462_c: 4-Guanidinobutanoate amidinohydrolase | H2O + 4-Guanidinobutanoate ⇌ Urea + GABA | cytosol | 3.5.3.7 | 1423795_._5_._peg_._2786 | -
rxn05012_c: carbamoyl-phosphate:N2-acetyl-L-ornithine carbamoyltransferase | Carbamoylphosphate + N-Acetylornithine → Phosphate + H+ + N-Acetyl-L-citrulline | cytosol | 2.1.3.9 | 1423795_._5_._peg_._1703 | -
rxn01851_c: 4-aminobutanal:NAD+ 1-oxidoreductase | H2O + NAD + 4-Aminobutanal → NADH + 2 H+ + GABA | cytosol | 1.2.1.-, 1.2.1.19, 1.2.1.3 | 1423795_._5_._peg_._1132 or 1423795_._5_._peg_._677 | -
rxn05126_c: rxn05126 | H2O + NAD + gamma-glutamyl-gamma-butyraldehyde → NADH + 2 H+ + gamma-Glutamyl-GABA | cytosol | 1.2.1.- | 1423795_._5_._peg_._1132 | -
rxn02927_c: N2-succinyl-L-arginine iminohydrolase (decarboxylating) | 2 H2O + 2 H+ + N2-Succinyl-L-arginine → CO2 + 2 NH3 + N2-Succinyl-L-ornithine | cytosol | 2.6.1.69, 3.5.3.23 | 1423795_._5_._peg_._2404 | -
rxn00002_c: Urea-1-carboxylate amidohydrolase | H2O + 3 H+ + Allophanate → 2 CO2 + 2 NH3 | cytosol | 3.5.1.54 | 1423795_._5_._peg_._1021 and 1423795_._5_._peg_._1022 | -
rxn01029_c: Agmatine iminohydrolase | H2O + Agmatine → NH3 + N-Carbamoylputrescine | cytosol | 3.5.3.12 | 1423795_._5_._peg_._1719 | -

Genes: 1423795_._5_._peg_._1112, 1423795_._5_._peg_._865, 1423795_._5_._peg_._1126, 1423795_._5_._peg_._1132, 1423795_._5_._peg_._2404, 1423795_._5_._peg_._863, 1423795_._5_._peg_._2561, 1423795_._5_._peg_._2786, 1423795_._5_._peg_._864, 1423795_._5_._peg_._1795, 1423795_._5_._peg_._1703, 1423795_._5_._peg_._677, 1423795_._5_._peg_._1111, 1423795_._5_._peg_._866, 1423795_._5_._peg_._1021, 1423795_._5_._peg_._1022, 1423795_._5_._peg_._1719, 1423795_._5_._peg_._2405